Prevotella_sp._TF2-5_[PrespTF25_FD]-draft (thh32/MiMiC2): TCA cycle VI (Helicobacter)
Organism: Prevotella sp.
5 reactions and 3 genes.

reaction | equation | compartment | EC | gene rule | PMID
fumarate reductase | Fumarate + Menaquinol 8 → Succinate + Menaquinone 8 | cytosol | 1.3.5.4 | scaffold00003_159390_157828 and scaffold00014_27256_25292 | -
succinate dehydrogenase (menaquinol 7:0 proton) | Fumarate [cytosol] + mql7 [extracellular space] ⇌ Succinate [cytosol] + Menaquinone 7 [extracellular space] | several | 1.3.5.4 | scaffold00003_159390_157828 and scaffold00014_27256_25292 | -
fumarate reductase | Fumarate + 2-Demethylmenaquinol 8 → Succinate + 2-Demethylmenaquinone 8 | cytosol | 1.3.5.4 | scaffold00003_159390_157828 and scaffold00014_27256_25292 | -
fumarate reductase | Fumarate + Menaquinol6 → Succinate + Menaquinone6 | cytosol | 1.3.5.4 | scaffold00003_159387_157780 | -
succinate dehydrogenase (methylmenaquinol 7: 0proton) | Fumarate [cytosol] + methymenaquinol 7 [extracellular space] → Succinate [cytosol] + methylmenaquinone 7 [extracellular space] | several | 1.3.5.4 | scaffold00003_159390_157828 and scaffold00014_27256_25292 | -

Genes: scaffold00003_159390_157828, scaffold00014_27256_25292, scaffold00003_159387_157780